One subsystem of Lactobacillus sharpeae JCM 1186 = DSM 20505 (Tjmoutinho/Lactobacillus), a genome-scale metabolic model of Lacticaseibacillus sharpeae JCM 1186 = DSM 20505: 14 reactions and 11 genes.
The model file names no subsystems; reactions are grouped by the subsystem or pathway that their identifiers have in BiGG, VMH, KEGG or MetaCyc, so a group may be only a fragment of its pathway.

reaction | equation | compartment | EC | gene rule | PMID
Methylthioadenosine methylthioribohydrolase | H2O + 5-Methylthioadenosine <-> Adenine + 5-Methylthio-D-ribose | cytosol | 3.2.2.16, 3.2.2.9 | 1291052_._5_._peg_._2233 and 1291052_._5_._peg_._2233 | -
S-Adenosyl-L-homocysteine homocysteinylribohydrolase | H2O + S-Adenosyl-homocysteine <-> Adenine + S-Ribosylhomocysteine | cytosol | 3.2.2.9 | 1291052_._5_._peg_._2233 and 1291052_._5_._peg_._2233 | -
O-acetyl-L-homoserine acetate-lyase (L-homocysteine forming) | H2S2O3 + O-Acetyl-L-homoserine + trdrd -> Acetate + H+ + Sulfite + Homocysteine + trdox | cytosol | - | 1291052_._5_._peg_._525 | -
O-Acetyl-L-homoserine succinate-lyase (adding cysteine) | L-Cysteine + O-Acetyl-L-homoserine <-> Acetate + H+ + Cystathionine | cytosol | 2.5.1.48 | 1291052_._5_._peg_._1485 | -
S-Adenosyl-L-methionine:L-homocysteine S-methyltransferase | S-Adenosyl-L-methionine + Homocysteine -> S-Adenosyl-homocysteine + L-Methionine + H+ | cytosol | 2.1.1.10 | 1291052_._5_._peg_._1433 | -
5-Methyltetrahydropteroyltri-L-glutamate:L-homocysteine S-methyltransferase | Homocysteine + 5-Methyltetrahydropteroyltri-L-glutamate <-> L-Methionine + Tetrahydropteroyltri-L-glutamate | cytosol | 2.1.1.14 | 1291052_._5_._peg_._1191 or 1291052_._5_._peg_._1304 | -
ATP:L-methionine S-adenosyltransferase | H2O + ATP + L-Methionine -> Phosphate + PPi + S-Adenosyl-L-methionine + H+ | cytosol | 2.5.1.6 | 1291052_._5_._peg_._663 | -
L-Cysteine hydrogen-sulfide-lyase (deaminating; pyruvate-forming) | H2O + L-Cysteine -> NH3 + Pyruvate + H+ + H2S | cytosol | 4.1.99.1, 4.4.1.1, 4.4.1.28 | 1291052_._5_._peg_._1486 | -
D-cysteine sulfide-lyase (deaminating; pyruvate-forming) | H2O + D-Cysteine <-> NH3 + Pyruvate + H+ + H2S | cytosol | 4.4.1.15 | 1291052_._5_._peg_._2247 | -
O4-succinyl-L-homoserine:hydrogen sulfide S-(3-amino-3-carboxypropyl)transferase | H2S + O-Succinyl-L-homoserine -> Succinate + Homocysteine | cytosol | 2.5.1.-, 2.5.1.48 | 1291052_._5_._peg_._525 | -
O-acetyl-L-homoserine:hydrogen sulfide S-(3-amino-3-carboxypropyl)transferase | H2S + O-Acetyl-L-homoserine -> Acetate + Homocysteine | cytosol | 2.5.1.49, 4.2.99.10 | 1291052_._5_._peg_._525 | -
3-Mercaptolactate:NAD+ oxidoreductase | NAD + 3-Mercaptolactate <-> NADH + H+ + Mercaptopyruvate | cytosol | 1.1.1.27 | 1291052_._5_._peg_._181 | -
Succinyl-CoA:L-homoserine O-succinyltransferase | Succinyl-CoA + L-Homoserine -> CoA + O-Succinyl-L-homoserine | cytosol | 2.3.1.46 | 1291052_._5_._peg_._1484 | -
O-Succinyl-L-homoserine succinate-lyase (deaminating; 2-oxobutanoate-forming) | H2O + O-Succinyl-L-homoserine -> NH3 + Succinate + H+ + 2-Oxobutyrate | cytosol | 2.5.1.48, 4.3.1.- | 1291052_._5_._peg_._1485 | -

Genes: 1291052_._5_._peg_._2233, 1291052_._5_._peg_._1433, 1291052_._5_._peg_._525, 1291052_._5_._peg_._1191, 1291052_._5_._peg_._1304, 1291052_._5_._peg_._1486, 1291052_._5_._peg_._2247, 1291052_._5_._peg_._663, 1291052_._5_._peg_._1485, 1291052_._5_._peg_._181, 1291052_._5_._peg_._1484

Subsystem: Cysteine and methionine metabolism